Steroid hormone biosynthesis in Streptomyces hygroscopicus subsp. jinggangensis TL01
Subsystem of Path2Models BMID000000142575, a genome-scale metabolic model of Streptomyces hygroscopicus subsp. jinggangensis TL01. It holds 1 reaction and 1 gene.
The model assigns no subsystems; reactions are grouped by the KEGG pathway of their KEGG reaction, so a group may be only a fragment of its pathway. Arrows are two-way because the pipeline did not curate directions.

1. Pregnanediol:NAD+ oxidoreductase (MNXR5923_i), EC 1.1.1.53
   H(+) + NADH(2-) + 3beta-hydroxy-5beta-pregnan-20-one <=> Pregnanediol + NAD(+)  (intracellular)
   Genes: SHJGH_8335
   KEGG R04847